Transport, ER membrane in Yarrowia lipolytica CLIB122
Subsystem of blankName (bioengtaltech/eciYali5-GEM), a genome-scale metabolic model of Yarrowia lipolytica CLIB122. It holds 54 reactions.

1. laurate transport, cytoplasm-ER membrane (3508)
   laurate [cytoplasm] <-> laurate [endoplasmic reticulum membrane]

2. myristate transport, cytoplasm-ER membrane (3509)
   myristate [cytoplasm] <-> myristate [endoplasmic reticulum membrane]

3. palmitate transport, cytoplasm-ER membrane (3510)
   palmitate [cytoplasm] <-> palmitate [endoplasmic reticulum membrane]

4. palmitoleate transport, cytoplasm-ER membrane (3511)
   palmitoleate [cytoplasm] <-> palmitoleate [endoplasmic reticulum membrane]

5. stearate transport, cytoplasm-ER membrane (3512)
   stearate [cytoplasm] <-> stearate [endoplasmic reticulum membrane]

6. oleate transport, cytoplasm-ER membrane (3513)
   oleate [cytoplasm] <-> oleate [endoplasmic reticulum membrane]

7. malonyl-CoA transport, cytoplasm-ER membrane (3514)
   malonyl-CoA [cytoplasm] <-> malonyl-CoA [endoplasmic reticulum membrane]

8. lauroyl-CoA transport, cytoplasm-ER membrane (3515)
   lauroyl-CoA [cytoplasm] <-> lauroyl-CoA [endoplasmic reticulum membrane]

9. myristoyl-CoA transport, cytoplasm-ER membrane (3516)
   myristoyl-CoA [cytoplasm] <-> myristoyl-CoA [endoplasmic reticulum membrane]

10. palmitoyl-CoA transport, cytoplasm-ER membrane (3517)
   palmitoyl-CoA [cytoplasm] <-> palmitoyl-CoA [endoplasmic reticulum membrane]

11. palmitoleoyl-CoA transport, cytoplasm-ER membrane (3518)
   palmitoleoyl-CoA [cytoplasm] <-> palmitoleoyl-CoA [endoplasmic reticulum membrane]

12. stearoyl-CoA transport, cytoplasm-ER membrane (3519)
   stearoyl-CoA [cytoplasm] <-> stearoyl-CoA [endoplasmic reticulum membrane]

13. oleoyl-CoA transport, cytoplasm-ER membrane (3520)
   oleoyl-CoA [cytoplasm] <-> oleoyl-CoA [endoplasmic reticulum membrane]

14. icosanoyl-CoA transport, cytoplasm-ER membrane (3521)
   icosanoyl-CoA [cytoplasm] <-> icosanoyl-CoA [endoplasmic reticulum membrane]

15. docosanoyl-CoA transport, cytoplasm-ER membrane (3522)
   docosanoyl-CoA [cytoplasm] <-> docosanoyl-CoA [endoplasmic reticulum membrane]

16. tetracosanoyl-CoA transport, cytoplasm-ER membrane (3523)
   tetracosanoyl-CoA [cytoplasm] <-> tetracosanoyl-CoA [endoplasmic reticulum membrane]

17. hexacosanoyl-CoA transport, cytoplasm-ER membrane (3524)
   hexacosanoyl-CoA [cytoplasm] <-> hexacosanoyl-CoA [endoplasmic reticulum membrane]

18. H+ transport, cytoplasm-ER membrane (3525)
   H+_p+1 [cytoplasm] <-> H+_p+1 [endoplasmic reticulum membrane]

19. H2O transport, cytoplasm-ER membrane (3526)
   H2O [cytoplasm] <-> H2O [endoplasmic reticulum membrane]

20. CO2 transport, cytoplasm-ER membrane (3527)
   CO2 [cytoplasm] <-> CO2 [endoplasmic reticulum membrane]

21. coenzyme A transport, cytoplasm-ER membrane (3528)
   CoA [cytoplasm] <-> CoA [endoplasmic reticulum membrane]

22. NADPH transport, cytoplasm-ER membrane (3529)
   NADPH [cytoplasm] <-> NADPH [endoplasmic reticulum membrane]

23. NADP(+) transport, cytoplasm-ER membrane (3530)
   NADP(+) [cytoplasm] <-> NADP(+) [endoplasmic reticulum membrane]

24. O2 transport, cytoplasm-ER membrane (3531)
   oxygen [cytoplasm] <-> oxygen [endoplasmic reticulum membrane]

25. NADH transport, cytoplasm-ER membrane (3532)
   NADH [cytoplasm] <-> NADH [endoplasmic reticulum membrane]

26. NAD transport, cytoplasm-ER membrane (3533)
   NAD [cytoplasm] <-> NAD [endoplasmic reticulum membrane]

27. glycerol 3-phosphate transport, cytoplasm-ER membrane (3534)
   glycerol 3-phosphate [cytoplasm] <-> glycerol 3-phosphate [endoplasmic reticulum membrane]

28. dihydroxyacetone phosphate transport, cytoplasm-ER membrane (3535)
   dihydroxyacetone phosphate [cytoplasm] <-> dihydroxyacetone phosphate [endoplasmic reticulum membrane]

29. diphosphate transport, cytoplasm-ER membrane (3536)
   diphosphate [cytoplasm] <-> diphosphate [endoplasmic reticulum membrane]

30. phosphate transport, cytoplasm-ER membrane (3537)
   phosphate [cytoplasm] <-> phosphate [endoplasmic reticulum membrane]

31. CTP transport, cytoplasm-ER membrane (3538)
   CTP [cytoplasm] <-> CTP [endoplasmic reticulum membrane]

32. CDP transport, cytoplasm-ER membrane (3539)
   CDP [cytoplasm] <-> CDP [endoplasmic reticulum membrane]

33. CMP transport, cytoplasm-ER membrane (3540)
   CMP [cytoplasm] <-> CMP [endoplasmic reticulum membrane]

34. CDP-ethanolamine transport, cytoplasm-ER membrane (3541)
   CDP-ethanolamine [cytoplasm] <-> CDP-ethanolamine [endoplasmic reticulum membrane]

35. CDP-choline transport, cytoplasm-ER membrane (3542)
   CDP-choline [cytoplasm] <-> CDP-choline [endoplasmic reticulum membrane]

36. ATP transport, cytoplasm-ER membrane (3543)
   ATP [cytoplasm] <-> ATP [endoplasmic reticulum membrane]

37. AMP transport, cytoplasm-ER membrane (3544)
   AMP [cytoplasm] <-> AMP [endoplasmic reticulum membrane]

38. L-serine transport, cytoplasm-ER membrane (3545)
   L-serine [cytoplasm] <-> L-serine [endoplasmic reticulum membrane]

39. myo-inositol transport, cytoplasm-ER membrane (3546)
   myo-inositol [cytoplasm] <-> myo-inositol [endoplasmic reticulum membrane]

40. S-adenosyl-L-methionine transport, cytoplasm-ER membrane (3547)
   S-adenosyl-L-methionine [cytoplasm] <-> S-adenosyl-L-methionine [endoplasmic reticulum membrane]

41. S-adenosyl-L-homocysteine transport, cytoplasm-ER membrane (3548)
   S-adenosyl-L-homocysteine [cytoplasm] <-> S-adenosyl-L-homocysteine [endoplasmic reticulum membrane]

42. episterol transport, cytoplasm-ER membrane (3549)
   episterol [cytoplasm] <-> episterol [endoplasmic reticulum membrane]

43. fecosterol transport, cytoplasm-ER membrane (3550)
   fecosterol [cytoplasm] <-> fecosterol [endoplasmic reticulum membrane]

44. lanosterol transport, cytoplasm-ER membrane (3551)
   lanosterol [cytoplasm] <-> lanosterol [endoplasmic reticulum membrane]

45. ergosterol transport, cytoplasm-ER membrane (3552)
   ergosterol [cytoplasm] <-> ergosterol [endoplasmic reticulum membrane]

46. zymosterol transport, cytoplasm-ER membrane (3553)
   zymosterol [cytoplasm] <-> zymosterol [endoplasmic reticulum membrane]

47. diglyceride transport, cytoplasm-ER membrane (3554g)
   diglyceride [cytoplasm] <-> diglyceride [endoplasmic reticulum membrane]

48. 1-phosphatidyl-1D-myo-inositol transport, cytoplasm-ER membrane (3562g)
   1-phosphatidyl-1D-myo-inositol [cytoplasm] <-> 1-phosphatidyl-1D-myo-inositol [endoplasmic reticulum membrane]

49. sn-glycero-3-phosphocholine transport, ER membrane-cytoplasm (3570)
   sn-glycero-3-phosphocholine [endoplasmic reticulum membrane] <-> sn-glycero-3-phosphocholine [cytoplasm]

50. phosphatidyl-L-serine transport, ER membrane-cytoplasm (3987)
   phosphatidyl-L-serine [endoplasmic reticulum membrane] <-> phosphatidyl-L-serine [cytoplasm]

51. phosphatidylcholine transport, ER membrane-cytoplasm (3996)
   phosphatidylcholine [endoplasmic reticulum membrane] <-> phosphatidylcholine [cytoplasm]

52. phosphatidylethanolamine transport, ER membrane-cytoplasm (4005)
   phosphatidylethanolamine [endoplasmic reticulum membrane] <-> phosphatidylethanolamine [cytoplasm]

53. triglyceride transport, ER membrane-cytoplasm (4038)
   triglyceride [endoplasmic reticulum membrane] <-> triglyceride [cytoplasm]

54. linoleoyl-CoA transport, cytoplasm-ER membrane (yli0018)
   linoleoyl-CoA [cytoplasm] <-> linoleoyl-CoA [endoplasmic reticulum membrane]